AGORA2 Campylobacter jejuni subsp jejuni 1213: Glutamate metabolism
Organism: Campylobacter jejuni subsp jejuni 1213
9 reactions and 10 genes.

reaction | equation | compartment | EC | gene rule | PMID
GLUHL: D-Glutamate hydro-lyase (cyclizing) | D-Glutamate <-> 5-Oxo-D-proline + H2O | cytosol | - | CJE52_RS03280 | -
GLUR: glutamate racemase | D-Glutamate <-> L-glutamate | cytosol | 5.1.1.3 | 889230.3.955.peg | -
ALATA_L: L-Alanine Transaminase | 2-Oxoglutarate + L-alanine <-> L-glutamate + Pyruvate | cytosol | 2.6.1.2 | - | -
G1PT: ATP:L-glutamate 1-phosphotransferase | ATP + L-glutamate + H+ <-> ADP + L-Glutamyl 1-phosphate | cytosol | - | WP_002922780.1 or CJE52_RS01095 | -
GLNS: Glutamine Synthetase | ATP + L-glutamate + Ammonium -> ADP + L-glutamine + H+ + phosphate | cytosol | 6.3.1.2 | 889230.3.811_18.peg | -
GLUOX: L-Glutamate:NADP+ oxidoreductase (transaminating) | 2 L-glutamate + NADP+ <-> 2-Oxoglutarate + L-glutamine + H+ + NADPH | cytosol | 1.4.1.13 | CJE52_RS03135 and CJE52_RS03145 | -
GLUDC: Glutamate Decarboxylase | L-glutamate + H+ -> 4-Aminobutanoate + CO2 | cytosol | 4.1.1.15 | WP_002921758.1 or CJE52_RS05570 | -
P5CD: 1-pyrroline-5-carboxylate dehydrogenase | 1-Pyrroline-5-carboxylate + 2 H2O + NAD+ -> L-glutamate + H+ + NADH | cytosol | 1.5.1.12 | CJE52_RS07505 | -
PUTA3: 1-pyrroline-5-carboxylate dehydrogenase | L-Glutamate 5-semialdehyde + H2O + NAD+ -> L-glutamate + 2 H+ + NADH | cytosol | 1.5.1.12 | CJE52_RS07505 | -

Genes: WP_002922780.1, CJE52_RS01095, 889230.3.811_18.peg, WP_002921758.1, CJE52_RS05570, CJE52_RS03280, CJE52_RS03135, CJE52_RS03145, 889230.3.955.peg, CJE52_RS07505